AGORA2 Bifidobacterium longum E18: Pyrimidine synthesis
Organism: Bifidobacterium longum E18
10 reactions and 17 genes.

- 2 ATP + L-glutamine + H2O + Bicarbonate -> 2 ADP + Carbamoyl phosphate + L-glutamate + 2 H+ + phosphate in the cytosol. Carbamoyl-Phosphate Synthase (Glutamine-Hydrolysing) (EC 6.3.5.5), encoded by 1322347.3.peg.1432 and 1322347.3.peg.1431.
- L-aspartate + Carbamoyl phosphate -> N-Carbamoyl-L-aspartate + H+ + phosphate in the cytosol. aspartate carbamoyltransferase (EC 2.1.3.2), encoded by 1322347.3.peg.987 or 1322347.3.peg.986.
- (S)-dihydroorotate + H2O <-> N-Carbamoyl-L-aspartate + H+ in the cytosol. Dihydroorotase (EC 3.5.2.3), encoded by 1322347.3.peg.988.
- ATP + L-glutamine + H2O + UTP -> ADP + CTP + L-glutamate + 2 H+ + phosphate in the cytosol. CTP Synthase (Glutamine) (EC 6.3.4.2), encoded by 1322347.3.peg.814.
- (S)-dihydroorotate + Ubiquinone-8 -> Orotate + Ubiquinol-8 in the cytosol. dihydoorotic acid dehydrogenase (quinone8) (EC 1.3.5.2), encoded by (1322347.3.peg.420 or 1322347.3.peg.1970) or (1322347.3.peg.990 and 1322347.3.peg.991).
- Orotate + 5-Phospho-alpha-D-ribose 1-diphosphate -> Orotidine 5-phosphate + Diphosphate in the cytosol. Orotidine-5-phosphate pyrophosphate phosphoribosyltransferase (EC 2.4.2.10), encoded by 1322347.3.peg.992.
- H+ + Orotidine 5-phosphate -> CO2 + UMP in the cytosol. Orotidine-5-Phosphate Decarboxylase (EC 4.1.1.23), encoded by 1322347.3.peg.989 or 1322347.3.peg.1430.
- (S)-dihydroorotate + Menaquinone 8 -> Menaquinol 8 + Orotate in the cytosol. dihydroorotic acid (menaquinone-8) (EC 1.3.5.2), encoded by (1322347.3.peg.420 or 1322347.3.peg.1970) or (1322347.3.peg.990 and 1322347.3.peg.991).
- (S)-dihydroorotate + O2 -> Hydrogen peroxide + Orotate in the cytosol. (S)-Dihydroorotateoxygen oxidoreductase (EC 1.3.3.1), encoded by (1322347.3.peg.420 or 1322347.3.peg.1970) or (1322347.3.peg.990 and 1322347.3.peg.991).
- alpha-D-Ribose 5-phosphate + uracil <-> H2O + Pseudouridine 5-phosphate in the cytosol. yUMP synthetase (EC 4.2.1.70), encoded by (1322347.3.peg.1719 and 1322347.3.peg.1709) or (1322347.3.peg.1374 and 1322347.3.peg.1070).

Genes: 1322347.3.peg.987, 1322347.3.peg.986, 1322347.3.peg.1432, 1322347.3.peg.1431, 1322347.3.peg.814, 1322347.3.peg.420, 1322347.3.peg.1970, 1322347.3.peg.990, 1322347.3.peg.991, 1322347.3.peg.988, 1322347.3.peg.989, 1322347.3.peg.1430, 1322347.3.peg.992, 1322347.3.peg.1719, 1322347.3.peg.1709, 1322347.3.peg.1374, 1322347.3.peg.1070